Folate metabolism in Bifidobacterium animalis lactis Bl 04 ATCC SD5219
Subsystem of AGORA2 Bifidobacterium animalis lactis Bl 04 ATCC SD5219, a genome-scale metabolic model of Bifidobacterium animalis lactis Bl 04 ATCC SD5219, version 2.01. It holds 15 reactions and 10 genes.

reaction | equation | compartment | EC | gene rule | PMID
alkaline phosphatase (Dihydroneopterin) | 7,8-dihydroneopterin 3-triphosphate(4-) + 3 H2O => Dihydroneopterin + 2 H+ + 3 phosphate | cytosol | 3.1.3.1 | - | -
dihydroneopterin aldolase | Dihydroneopterin => 2-Amino-4-hydroxy-6-hydroxymethyl-7,8-dihydropteridine + glycolaldehyde | cytosol | 4.1.2.25 | 580050.3.502_7.peg | -
dihydropteroate synthase | 2-Amino-4-hydroxy-6-hydroxymethyl-7,8-dihydropteridine + 4-Aminobenzoate => Dihydropteroate + H2O | cytosol | 2.5.1.15 | - | -
dihydrofolate synthase | ATP + Dihydropteroate + L-glutamate => ADP + 7,8-Dihydrofolate + H+ + phosphate | cytosol | 6.3.2.12 | 580050.3.1169_11_19.peg | -
dihydrofolate reductase | 7,8-Dihydrofolate + NADP+ <=> Folate + NADPH | cytosol | 1.5.1.3 | 580050.13.peg.469 | -
Dihydrofolate Reductase | 7,8-Dihydrofolate + H+ + NADPH <=> NADP+ + 5,6,7,8-Tetrahydrofolate | cytosol | 1.5.1.3 | 580050.3.464_12.peg | -
TetrahydrofolateL-glutamate gamma-ligase (ADP-forming) | ATP + L-glutamate + 5,6,7,8-Tetrahydrofolate => ADP + H+ + phosphate + Tetrahydrofolyl-[Glu](2) | cytosol | 6.3.2.17 | 580050.3.1169_11_19.peg | -
Formate-Tetrahydrofolate Ligase | ATP + Formate + 5,6,7,8-Tetrahydrofolate => 10-Formyltetrahydrofolate + ADP + phosphate | cytosol | 6.3.2.17 | 580050.13.peg.234 | -
Folylpolyglutamate Synthetase (10Fthf) | 10-Formyltetrahydrofolate + ATP + 4 L-glutamate => 10-formyltetrahydrofolate-[Glu](5) + ADP + 3 H2O + H+ + phosphate | cytosol | 6.3.2.17 | 580050.13.peg.1176 and 580050.13.peg.1176 | -
Methenyltetrahydrofolate Cyclohydrolase | H2O + 5,10-Methenyltetrahydrofolate <=> 10-Formyltetrahydrofolate + H+ | cytosol | 3.5.4.9 | (580050.13.peg.994 and 580050.13.peg.994) or 580050.13.peg.234 | -
2-amino-4-hydroxy-6-hydroxymethyldihydropteridine diphosphokinase | 2-Amino-4-hydroxy-6-hydroxymethyl-7,8-dihydropteridine + ATP => 2-Amino-4-hydroxy-6-hydroxymethyl-7,8-dihydropteridine diphosphate + AMP + H+ | cytosol | 2.7.6.3 | 580050.3.502_7.peg | -
Meso-diaminopimelate D-dehydrogenase | meso-2,6-Diaminoheptanedioate + H2O + NADP+ <=> H+ + L-2-Amino-6-oxopimelate + NADPH + Ammonium | cytosol | 1.4.1.16 | 580050.3.1409.peg | -
5-Formethyltetrahydrofolate Cyclo-Ligase | 5-formyltetrahydrofolate(2-) + ATP => ADP + 5,10-Methenyltetrahydrofolate + phosphate | cytosol | 6.3.3.2 | 580050.13.peg.370 | -
Methylenetetrahydrofolate Dehydrogenase (NADP) | 5,10-Methylenetetrahydrofolate + NADP+ <=> 5,10-Methenyltetrahydrofolate + NADPH | cytosol | 1.5.1.5 | 580050.13.peg.994 and 580050.13.peg.994 | -
methylenetetrahydrofolate reductase NADPH2 | 5-Methyltetrahydrofolate + NADP+ <=> 2 H+ + 5,10-Methylenetetrahydrofolate + NADPH | cytosol | 1.5.1.20 | 580050.13.peg.889 | -

Genes: 580050.3.1409.peg, 580050.13.peg.469, 580050.3.464_12.peg, 580050.3.1169_11_19.peg, 580050.3.502_7.peg, 580050.13.peg.1176, 580050.13.peg.370, 580050.13.peg.234, 580050.13.peg.889, 580050.13.peg.994